Galactose metabolism in Streptococcus pneumoniae 459 5
Subsystem of AGORA2 Streptococcus pneumoniae 459 5, a genome-scale metabolic model of Streptococcus pneumoniae 459 5, version 2.01. It holds 10 reactions and 13 genes.

reaction | equation | compartment | EC | gene rule | PMID
6-phospho-beta-galactosidase | H2O + Lactose 6-phosphate ⇌ 6-Phospho-D-galactose + D-glucose | cytosol | 3.2.1.85 | - | -
6-phospho-beta-galactosidase | H2O + Lactose 6-phosphate ⇌ 6-Phospho-D-galactose + beta D-glucose | cytosol | 3.2.1.85 | CGSSP4595_RS08390 | -
galactose-6-phosphate isomerase | 6-Phospho-D-galactose ⇌ D-Tagatose 6-phosphate | cytosol | 5.3.1.26 | CGSSP4595_RS08425 or CGSSP4595_RS08420 | -
b-galactosidase | H2O + Lactose → D-Galactose + D-glucose | cytosol | 3.2.1.23 | CGSSP4595_RS05960 or CGSSP4595_RS03485 | -
Galactokinase | ATP + D-Galactose → ADP + D-galactopyranose 1-phosphate + H+ | cytosol | 2.7.1.6 | CGSSP4595_RS12090 | -
Galactose-1-Phosphate Uridylyltransferase | D-galactopyranose 1-phosphate + H+ + UTP ⇌ Diphosphate + UDP-D-galactose(2-) | cytosol | 2.7.7.10, 2.7.7.64 | CGSSP4595_RS12085 or CGSSP4595_RS11985 | -
UDPglucose 4-Epimerase | UDPglucose ⇌ UDP-D-galactose(2-) | cytosol | 5.1.3.2 | CGSSP4595_RS11980 or CGSSP4595_RS12155 or CGSSP4595_RS10875 | -
UDPglucose-Hexose-1-Phosphate Uridylyltransferase | D-galactopyranose 1-phosphate + UDPglucose ⇌ D-Glucose 1-phosphate + UDP-D-galactose(2-) | cytosol | 2.7.7.12 | - | -
UTP-Glucose-1-Phosphate Uridylyltransferase | D-Glucose 1-phosphate + H+ + UTP ⇌ Diphosphate + UDPglucose | cytosol | 2.7.7.9 | CGSSP4595_RS13335 | -
Tagatose-bisphosphate aldolase | D-Tagatose 1,6-biphosphate ⇌ Dihydroxyacetone phosphate + Glyceraldehyde 3-phosphate | cytosol | 4.1.2.40 | CGSSP4595_RS08410 | -

Genes: CGSSP4595_RS08390, CGSSP4595_RS08425, CGSSP4595_RS08420, CGSSP4595_RS12090, CGSSP4595_RS12085, CGSSP4595_RS11985, CGSSP4595_RS13335, CGSSP4595_RS05960, CGSSP4595_RS03485, CGSSP4595_RS08410, CGSSP4595_RS11980, CGSSP4595_RS12155, CGSSP4595_RS10875